N-acetylneuraminate and N-acetylmannosamine degradation I in Phenylobacterium zucineum
Subsystem of Phenylobacterium-zucineum (paromita98/RECONSTRUCTION-OF-GENOME-SCALE-METABOLIC-MODEL), a genome-scale metabolic model of Phenylobacterium zucineum. It holds 3 reactions.

1. N-Acetylneuraminate pyruvate-lyase (N-acetyl-D-mannosamine-forming) (rxn01322_c0), EC 4.1.3.3
   Neu5Ac <=> Pyruvate + N-Acetyl-D-mannosamine  (cytosol)

2. N-Acetylneuraminate pyruvate-lyase (N-acetyl-D-mannosamine-forming) (rxn15266_c0), EC 4.1.3.3
   5-acetamido-3,5-dideoxy-D-glycero-alpha-D-galacto-non-2-ulopyranosonate <=> Pyruvate + N-Acetyl-D-mannosamine  (cytosol)

3. N-Acetylneuraminate pyruvate-lyase (N-acetyl-D-mannosamine-forming) (rxn15267_c0), EC 4.1.3.3
   5-acetamido-3,5-dideoxy-D-glycero-beta-D-galacto-non-2-ulopyranosonate <=> Pyruvate + N-Acetyl-D-mannosamine  (cytosol)